One subsystem of GCA_900447045.1 (dienerlab/2026_strain_course), a genome-scale metabolic model of an organism or community that the file does not name: 3 reactions and 3 genes.

1. ATP:D-mannose 6-phosphotransferase, EC 2.7.1.1, 2.7.1.2
   ATP + D-Mannose => H+ + ADP + D-mannose-6-phosphate  (cytosol)
   Genes: UAWH01000006_1_11

2. D-mannose-6-phosphate aldose-ketose-isomerase, EC 5.3.1.8
   D-mannose-6-phosphate <=> D-fructose-6-phosphate  (cytosol)
   Genes: UAWH01000005_1_751 or UAWH01000014_1_519

3. D-mannose-6-phosphate aldose-ketose-isomerase, EC 5.3.1.8
   D-mannose-6-phosphate <=> 6-O-phosphonato-beta-D-fructofuranose  (cytosol)
   Genes: UAWH01000005_1_751 or UAWH01000014_1_519

Genes: UAWH01000005_1_751, UAWH01000014_1_519, UAWH01000006_1_11

Subsystem: PWY3O-1743